# Cardiolipin Biosynthesis CL(18:4(6Z,9Z,12Z,15Z)/20:4(5Z,8Z,11Z,14Z)/20:3(11Z,14Z,17Z)/22:5(7Z,10Z,13Z,16Z,19Z)) (SMP0250073)

Organism: Homo sapiens
Category: Metabolite Pathway / Metabolic

## Summary
Cardiolipin (CL) is an important component of the inner mitochondrial membrane where it constitutes about 20% of the total lipid composition. It is essential for the optimal function of numerous enzymes that are involved in mitochondrial energy metabolism (Wikipedia). Cardiolipin biosynthesis occurs mainly in the mitochondria, but there also exists an alternative synthesis route for CDP-diacylglycerol that takes place in the endoplasmic reticulum. This second route may supplement this pathway. All membrane-localized enzymes are coloured dark green in the image. First, dihydroxyacetone phosphate (or glycerone phosphate) from glycolysis is used by the cytosolic enzyme glycerol-3-phosphate dehydrogenase [NAD(+)] to synthesize sn-glycerol 3-phosphate. Second, the mitochondrial outer membrane enzyme glycerol-3-phosphate acyltransferase esterifies an acyl-group to the sn-1 position of sn-glycerol 3-phosphate to form 1-acyl-sn-glycerol 3-phosphate (lysophosphatidic acid or LPA). Third, the enzyme 1-acyl-sn-glycerol-3-phosphate acyltransferase converts LPA into phosphatidic acid (PA or 1,2-diacyl-sn-glycerol 3-phosphate) by esterifying an acyl-group to the sn-2 position of the glycerol backbone. PA is then transferred to the inner mitochondrial membrane to continue cardiolipin synthesis. Fourth, magnesium-dependent phosphatidate cytidylyltransferase catalyzes the conversion of PA into CDP-diacylglycerol. Fifth, CDP-diacylglycerol--glycerol-3-phosphate 3-phosphatidyltransferase synthesizes phosphatidylglycerophosphate (PGP). Sixth, phosphatidylglycerophosphatase and protein-tyrosine phosphatase dephosphorylates PGP to form phosphatidylglycerol (PG). Last, cardiolipin synthase catalyzes the synthesis of cardiolipin by transferring a phosphatidyl group from a second CDP-diacylglycerol to PG. It requires a divalent metal cation cofactor.

## Proteins
Glycerol-3-phosphate dehydrogenase [NAD(+)], cytoplasmic (GPD1, P21695); 1-Acyl-sn-glycerol-3-phosphate acyltransferase epsilon (AGPAT5, Q9NUQ2); Phosphatidate cytidylyltransferase 2 (CDS2, O95674); CDP-diacylglycerol--glycerol-3-phosphate 3-phosphatidyltransferase, mitochondrial (PGS1, Q32NB8); Phosphatidylglycerophosphatase and protein-tyrosine phosphatase 1 (PTPMT1, Q8WUK0); Cardiolipin synthase (CRLS1, Q9UJA2); Glycerol-3-phosphate acyltransferase

## Genes in the diagram
GPAM

## Metabolites
Arachidonyl-CoA; Coenzyme A; Cytidine monophosphate; Cytidine triphosphate; Dihydroxyacetone phosphate; Glycerol 3-phosphate; Hydrogen Ion; LysoPA(18:4(6Z,9Z,12Z,15Z)/0:0); NAD; NADH; PA(18:4(6Z,9Z,12Z,15Z)/20:4(5Z,8Z,11Z,14Z)); PG(16:0/16:0); Phosphate; Pyrophosphate; Stearidonoyl-CoA; Water

## Reactions among these elements
1. Dihydroxyacetone phosphate + NADH => Glycerol 3-phosphate + NAD; catalysed by Glycerol-3-phosphate dehydrogenase [NAD(+)], cytoplasmic (GPD1)
2. Stearidonoyl-CoA + Glycerol 3-phosphate => Coenzyme A + LysoPA(18:4(6Z,9Z,12Z,15Z)/0:0); catalysed by Glycerol-3-phosphate acyltransferase (GPAM)
3. LysoPA(18:4(6Z,9Z,12Z,15Z)/0:0) + Arachidonyl-CoA => Coenzyme A + PA(18:4(6Z,9Z,12Z,15Z)/20:4(5Z,8Z,11Z,14Z)); catalysed by 1-Acyl-sn-glycerol-3-phosphate acyltransferase epsilon

## References
PMID 16678169, PMID 21173190, PMID 22409430, PMID 16460752, PMID 24549054, PMID 7772607, PMID 14702039, PMID 17974005